Path2Models BMID000000142250: Starch and sucrose metabolism
Organism: Escherichia coli O55:H7 str. RM12579
34 reactions and 37 genes.
The model assigns no subsystems; reactions are grouped by the KEGG pathway of their KEGG reaction, so a group may be only a fragment of its pathway. Arrows are two-way because the pipeline did not curate directions.

1. alpha-D-Glucose 6-phosphate ketol-isomerase, EC 5.3.1.9
   beta-D-fructofuranose 6-phosphate(2-) ⇌ alpha-D-glucose 6-phosphate(2-)  (intracellular)
   Genes: ECO55CA74_23205

2. alpha-D-Glucose 1-phosphate 1,6-phosphomutase, EC 5.4.2.10, 5.4.2.2, 5.4.2.5, 5.4.2.6, 5.4.2.8
   alpha-D-glucose 6-phosphate(2-) ⇌ alpha-D-glucose 1-phosphate(2-)  (intracellular)
   Genes: ECO55CA74_04125

3. UTP:alpha-D-glucose-1-phosphate uridylyltransferase, EC 2.7.7.9
   H(+) + diphosphate(3-) + UDP-D-glucose(2-) ⇌ H(+) + UTP (3-) + alpha-D-glucose 1-phosphate(2-)  (intracellular)
   Genes: ECO55CA74_07345 or ECO55CA74_12335

4. UDP-glucose glucophosphohydrolase, EC 3.6.1.45, 3.6.1.8, 3.6.1.9
   H2O + UDP-D-glucose(2-) ⇌ 2 H(+) + UMP(2-) + alpha-D-glucose 1-phosphate(2-)  (intracellular)
   Genes: ECO55CA74_16365

5. ATP:alpha-D-glucose-1-phosphate adenylyltransferase, EC 2.7.7.27
   H(+) + ATP + alpha-D-glucose 1-phosphate(2-) ⇌ diphosphate(3-) + ADP-D-glucose  (intracellular)
   Genes: ECO55CA74_19730

6. ADP-glucose:1,4-alpha-D-glucan 4-alpha-D-glucosyltransferase, EC 2.4.1.21
   linear maltodextrin + ADP ⇌ ADP-D-glucose + linear maltodextrin  (intracellular)
   Genes: ECO55CA74_19725

7. 1,4-alpha-D-Glucan:1,4-alpha-D-glucan 6-alpha-D-(1,4-alpha-D-glucano)-transferase, EC 2.4.1.18
   linear maltodextrin ⇌ starch  (intracellular)
   Genes: ECO55CA74_19740

8. 1,4-alpha-D-Glucan glucanohydrolase, EC 3.2.1.1
   starch ⇌ starch + H2O  (intracellular)
   Genes: ECO55CA74_11445 or ECO55CA74_20650

9. 1,4-alpha-D-Glucan:orthophosphate alpha-D-glucosyltransferase, EC 2.4.1.1
   linear maltodextrin + alpha-D-glucose 1-phosphate(2-) ⇌ starch + phosphate  (intracellular)
   Genes: ECO55CA74_19645 or ECO55CA74_19720

10. R09995
   alpha,alpha-trehalose ⇌ starch  (intracellular)
   Genes: ECO55CA74_19735

11. 1,4-alpha-D-Glucan:1,4-alpha-D-glucan 4-alpha-D-glycosyltransferase, EC 2.4.1.25
   maltose ⇌ D-glucopyranose + linear maltodextrin  (intracellular)
   Genes: ECO55CA74_19640 or ECO55CA74_02470 or ECO55CA74_22405

12. alpha,alpha-Trehalose-6-phosphate phosphoglucohydrolase, EC 3.2.1.122, 3.2.1.93
   H2O + alpha,alpha-trehalose 6-phosphate(2-) ⇌ D-glucopyranose + beta-D-glucose 6-phosphate(2-)  (intracellular)
   Genes: ECO55CA74_21485 or ECO55CA74_24305

13. beta-D-Glucose 1-phosphate 1,6-phosphomutase, EC 5.4.2.6
   beta-D-glucose 1-phosphate(2-) ⇌ beta-D-glucose 6-phosphate(2-)  (intracellular)
   Genes: ECO55CA74_08110

14. Maltose-6'-phosphate 6-phosphoglucohydrolase, EC 3.2.1.122
   H2O + maltose 6'-phosphate(2-) ⇌ D-glucopyranose + beta-D-glucose 6-phosphate(2-)  (intracellular)
   Genes: ECO55CA74_21485

15. alpha,alpha-trehalose glucohydrolase, EC 3.2.1.28
   alpha,alpha-trehalose + H2O ⇌ 2 D-glucopyranose  (intracellular)
   Genes: ECO55CA74_07145 or ECO55CA74_20365

16. D-Glucose-1-phosphate:D-glucose-1-phosphate 6-phosphotransferase, EC 2.7.1.41
   alpha-D-glucose 1,6-bisphosphate(4-) + alpha-D-glucose ⇌ 2 alpha-D-glucose 1-phosphate(2-)  (intracellular)
   Genes: ECO55CA74_06045

17. ATP:alpha-D-glucose 6-phosphotransferase, EC 2.7.1.1, 2.7.1.2
   H(+) + alpha-D-glucose 6-phosphate(2-) + ADP ⇌ ATP + alpha-D-glucose  (intracellular)
   Genes: ECO55CA74_14490

18. sucrose alpha-glucohydrolase, EC 3.2.1.20, 3.2.1.21, 3.2.1.22, 3.2.1.26, 3.2.1.48
   sucrose + H2O ⇌ beta-D-fructofuranose + alpha-D-glucose  (intracellular)
   Genes: ECO55CA74_02470 or ECO55CA74_22405 or ECO55CA74_14355

19. D-Glucoside glucohydrolase, EC 3.2.1.21
   H2O + D-glucoside ⇌ a primary alcohol + alpha-D-glucose  (intracellular)
   Genes: ECO55CA74_13200

20. beta-D-glucuronoside glucuronosohydrolase, EC 3.2.1.31
   acceptor beta-D-glucuronoside + H2O ⇌ D-glucopyranuronate + a primary alcohol  (intracellular)
   Genes: ECO55CA74_09880

21. maltose glucohydrolase, EC 3.2.1.20
   maltose + H2O ⇌ 2 alpha-D-glucose  (intracellular)
   Genes: ECO55CA74_02470 or ECO55CA74_22405 or ECO55CA74_19640

22. alpha-D-Glucose 6-phosphate phosphohydrolase, EC 3.1.3.9
   H2O + alpha-D-glucose 6-phosphate(2-) ⇌ phosphate + alpha-D-glucose  (intracellular)
   Genes: ECO55CA74_14490

23. ATP:D-fructose 6-phosphotransferase, EC 2.7.1.1, 2.7.1.4
   H(+) + ADP + beta-D-fructofuranose 6-phosphate(2-) ⇌ beta-D-fructofuranose + ATP  (intracellular)
   Genes: ECO55CA74_02430 or ECO55CA74_14350

24. Sucrose 6-phosphate fructohydrolase, EC 3.2.1.26, 3.2.1.-
   H2O + Sucrose 6-phosphate ⇌ beta-D-fructofuranose + alpha-D-glucose 6-phosphate(2-)  (intracellular)
   Genes: ECO55CA74_14355

25. UDPglucose:D-glucose-6-phosphate 1-alpha-D-glucosyltransferase, EC 2.4.1.15
   H(+) + UDP + alpha,alpha-trehalose 6-phosphate(2-) ⇌ alpha-D-glucose 6-phosphate(2-) + UDP-D-glucose(2-)  (intracellular)
   Genes: ECO55CA74_11305

26. UDP-glucose:NAD+ 6-oxidoreductase, EC 1.1.1.22
   H2O + UDP-D-glucose(2-) + 2 NAD(+) ⇌ 3 H(+) + 2 NADH(2-) + UDP-alpha-D-glucuronate(3-)  (intracellular)
   Genes: ECO55CA74_12255

27. UDP-glucose:glycogen 4-alpha-D-glucosyltransferase, EC 2.4.1.12
   UDP + Cellulose ⇌ UDP-D-glucose(2-) + Cellulose  (intracellular)
   Genes: ECO55CA74_20435

28. 1,4-beta-D-Glucan glucohydrolase, EC 3.2.1.21
   H2O + Cellulose ⇌ beta-D-glucose + Cellulose  (intracellular)
   Genes: ECO55CA74_13200

29. cellobiose glucohydrolase, EC 3.2.1.21
   H2O + cellobiose ⇌ 2 beta-D-glucose  (intracellular)
   Genes: ECO55CA74_13200

30. 1,4-(1,3;1,4)-beta-D-Glucan 4-glucanohydrolase, EC 3.2.1.4, 3.2.1.91
   H2O + Cellulose ⇌ cellobiose + Cellulose  (intracellular)
   Genes: ECO55CA74_20425

31. Pectin pectylhydrolase, EC 3.1.1.11
   H2O + a pectin ⇌ methanol + Pectate  (intracellular)
   Genes: ECO55CA74_04540

32. Trehalose-6-phosphate phosphohydrolase, EC 3.1.3.12
   H2O + alpha,alpha-trehalose 6-phosphate(2-) ⇌ alpha,alpha-trehalose + phosphate  (intracellular)
   Genes: ECO55CA74_11310

33. R02780, EC 2.7.1.69
   2 H(+) + alpha,alpha-trehalose 6-phosphate(2-) + Protein histidine ⇌ alpha,alpha-trehalose + Protein N(pi)-phospho-L-histidine  (intracellular)
   Genes: ECO55CA74_14595 or ECO55CA74_24310

34. Protein-N(pai)-phosphohistidine:sugar N(pai)-phosphotransferase, EC 2.7.1.69
   2 H(+) + maltose 6'-phosphate(2-) + Protein histidine ⇌ maltose + Protein N(pi)-phospho-L-histidine  (intracellular)
   Genes: ECO55CA74_09900 or ECO55CA74_14595